Organism: Bos taurus
Category: Metabolic
Propagated by homology from PW022511

Summary
A triglyceride (TG, triacylglycerol, TAG, or triacylglyceride) is an ester derived from glycerol and three fatty acids. Triglycerides are the main constituents of body fat in humans and other animals, as well as vegetable fat. They are also present in the blood to enable the bidirectional transference of adipose fat and blood glucose from the liver, and are a major component of human skin oils. (Wikipedia) De novo biosynthesis of triglycerides is also known as the phosphatidic acid pathway, and it is mainly associated with the liver and adipose tissue. All membrane-localized enzymes are coloured dark green in the image. First, dihydroxyacetone phosphate (or glycerone phosphate) from glycolysis is used by the cytosolic enzyme glycerol-3-phosphate dehydrogenase [NAD(+)] to synthesize sn-glycerol 3-phosphate. Second, the mitochondrial outer membrane enzyme glycerol-3-phosphate acyltransferase esterifies an acyl-group to the sn-1 position of sn-glycerol 3-phosphate to form 1-acyl-sn-glycerol 3-phosphate (lysophosphatidic acid or LPA). The next three steps are localized to the endoplasmic reticulum membrane. The enzyme 1-acyl-sn-glycerol-3-phosphate acyltransferase converts LPA into phosphatidic acid (1,2-diacyl-sn-glycerol 3-phosphate) by esterifying an acyl-group to the sn-2 position of the glycerol backbone. Next, magnesium-dependent phosphatidate phosphatase catalyzes the conversion of phosphatidic acid into diacylglycerol. Last, the enzyme diacylglycerol O-acyltransferase synthesizes triacylglycerol from diacylglycerol and a fatty acyl-CoA.

Reactions among these elements
1. Dihydroxyacetone phosphate + NADH => Glycerol 3-phosphate + NAD; catalyst: Glycerol-3-phosphate dehydrogenase [NAD(+)], cytoplasmic (GPD1)
2. Palmitoleyl-CoA + Glycerol 3-phosphate => Coenzyme A + LysoPA(16:1(9Z)/0:0); catalyst: Glycerol-3-phosphate acyltransferase (GNPAT), glycerol-3-phosphate acyltransferase
3. LysoPA(16:1(9Z)/0:0) + Clupanodonoyl-CoA => Coenzyme A + PA(16:1(9Z)/22:5(7Z,10Z,13Z,16Z,19Z)); catalyst: 1-Acyl-sn-glycerol-3-phosphate acyltransferase (AGPAT1)
4. PA(16:1(9Z)/22:5(7Z,10Z,13Z,16Z,19Z)) + Water => DG(16:1(9Z)/22:5(7Z,10Z,13Z,16Z,19Z)/0:0) + Phosphate; catalyst: Phosphatidate phosphatase
5. DG(16:1(9Z)/22:5(7Z,10Z,13Z,16Z,19Z)/0:0) + Arachidonyl-CoA => TG(16:1(9Z)/22:5(7Z,10Z,13Z,16Z,19Z)/20:4(5Z,8Z,11Z,14Z)) + Coenzyme A; catalyst: Diacylglycerol O-acyltransferase

Proteins
Glycerol-3-phosphate dehydrogenase [NAD(+)], cytoplasmic (GPD1, Q5EA88)

Metabolites
Arachidonyl-CoA; Clupanodonoyl-CoA; Coenzyme A; DG(16:1(9Z)/22:5(7Z,10Z,13Z,16Z,19Z)/0:0); Dihydroxyacetone phosphate; Glycerol 3-phosphate; Hydrogen Ion; LysoPA(16:1(9Z)/0:0); NAD; NADH; PA(16:1(9Z)/22:5(7Z,10Z,13Z,16Z,19Z)); Palmitoleyl-CoA; Phosphate; TG(16:1(9Z)/22:5(7Z,10Z,13Z,16Z,19Z)/20:4(5Z,8Z,11Z,14Z)); Water

Pathway: De Novo Triacylglycerol Biosynthesis TG(16:1(9Z)/22:5(7Z,10Z,13Z,16Z,19Z)/20:4(5Z,8Z,11Z,14Z)) (PW156341)